A KEGG organism pathway
Organism: Mycobacterium tuberculosis KZN 605 (Prokaryotes > Bacteria > Actinomycetota > Mycobacterium) (part 1 of 2)
Projected from a reference pathway through KEGG orthologs, so not all of it need apply to this organism.

Reaction sequence 1:
1) beta-D-Glucose 6-phosphate <=> D-Glucono-1,5-lactone 6-phosphate. beta-D-Glucose 6-phosphate + NADP+ <=> D-Glucono-1,5-lactone 6-phosphate + NADPH + H+ (R02736, EC 1.1.1.363, 1.1.1.49). Catalysed by glucose-6-phosphate 1-dehydrogenase: TBXG_002514, TBXG_002842. Alternatively: beta-D-Glucose 6-phosphate + NAD+ <=> D-Glucono-1,5-lactone 6-phosphate + NADH + H+ (R10907, EC 1.1.1.363). Catalysed by glucose-6-phosphate 1-dehydrogenase: TBXG_002514, TBXG_002842.
2) D-Glucono-1,5-lactone 6-phosphate <=> 6-Phospho-D-gluconate. D-Glucono-1,5-lactone 6-phosphate + H2O <=> 6-Phospho-D-gluconate (R02035, EC 3.1.1.31). Catalysed by 6-phosphogluconolactonase: TBXG_002516.
3) 6-Phospho-D-gluconate <=> D-Ribulose 5-phosphate. 6-Phospho-D-gluconate + NADP+ <=> D-Ribulose 5-phosphate + CO2 + NADPH + H+ (R01528, EC 1.1.1.44). Catalysed by 6-phosphogluconate dehydrogenase: TBXG_002132, TBXG_002841. Alternatively: 6-Phospho-D-gluconate + NAD+ <=> D-Ribulose 5-phosphate + CO2 + NADH + H+ (R10221, EC 1.1.1.343). Catalysed by 6-phosphogluconate dehydrogenase: TBXG_002132, TBXG_002841.
4) D-Ribulose 5-phosphate <=> D-Xylulose 5-phosphate (R01529, EC 5.1.3.1). Catalysed by ribulose-phosphate 3-epimerase: TBXG_002551.
5) From the product of step 3: D-Ribulose 5-phosphate <=> D-Ribose 5-phosphate. D-Ribose 5-phosphate <=> D-Ribulose 5-phosphate (R01056, EC 5.3.1.6). Catalysed by ribose 5-phosphate isomerase B: TBXG_001494.
6) D-Ribose 5-phosphate + D-Xylulose 5-phosphate <=> Sedoheptulose 7-phosphate + D-Glyceraldehyde 3-phosphate. Sedoheptulose 7-phosphate + D-Glyceraldehyde 3-phosphate <=> D-Ribose 5-phosphate + D-Xylulose 5-phosphate (R01641, EC 2.2.1.1). Catalysed by transketolase: TBXG_002512.
7) Sedoheptulose 7-phosphate + D-Glyceraldehyde 3-phosphate <=> D-Erythrose 4-phosphate + D-Fructose 6-phosphate (R08575, EC 2.2.1.2). Catalysed by transaldolase: TBXG_002513.
8) D-Erythrose 4-phosphate + D-Xylulose 5-phosphate <=> D-Fructose 6-phosphate + D-Glyceraldehyde 3-phosphate. D-Fructose 6-phosphate + D-Glyceraldehyde 3-phosphate <=> D-Erythrose 4-phosphate + D-Xylulose 5-phosphate (R01067, EC 2.2.1.1). Catalysed by transketolase: TBXG_002512.
9) D-Fructose 6-phosphate <=> alpha-D-Glucose 6-phosphate. alpha-D-Glucose 6-phosphate <=> D-Fructose 6-phosphate (R13199, EC 5.3.1.9). Catalysed by glucose-6-phosphate isomerase: TBXG_003024.
10) alpha-D-Glucose 6-phosphate <=> beta-D-Glucose 6-phosphate (R02739, EC 5.3.1.9). Catalysed by glucose-6-phosphate isomerase: TBXG_003024.

Reaction sequence 2 (genes listed for only part of it):
1) Oxaloacetate + Propanoyl-CoA <=> 2-Methylcitrate. 2-Methylcitrate + CoA <=> Propanoyl-CoA + Oxaloacetate + H2O (R00931, EC 2.3.3.5). Catalysed by 2-methylcitrate synthase: TBXG_002832.
2) 2-Methylcitrate <=> 2-Methyl-trans-aconitate. Reaction R11263. No gene is listed for this step.
3) 2-Methyl-trans-aconitate <=> (Z)-But-2-ene-1,2,3-tricarboxylate. Reaction R11264. No gene is listed for this step.
- Alternative to steps 2-3: 2-Methylcitrate <=> (Z)-But-2-ene-1,2,3-tricarboxylate. 2-Methylcitrate <=> (Z)-But-2-ene-1,2,3-tricarboxylate + H2O (R04424, EC 4.2.1.79). Catalysed by 2-methylcitrate dehydratase: TBXG_002833.
4) (Z)-But-2-ene-1,2,3-tricarboxylate <=> (2S,3R)-3-Hydroxybutane-1,2,3-tricarboxylate. (2S,3R)-3-Hydroxybutane-1,2,3-tricarboxylate <=> (Z)-But-2-ene-1,2,3-tricarboxylate + H2O (R04425, EC 4.2.1.99). Catalysed by aconitate hydratase A / 2-methylisocitrate dehydratase: TBXG_002485.
5) (2S,3R)-3-Hydroxybutane-1,2,3-tricarboxylate <=> Succinate. (2S,3R)-3-Hydroxybutane-1,2,3-tricarboxylate <=> Pyruvate + Succinate (R00409, EC 4.1.3.30). Catalysed by isocitrate/methylisocitrate lyase: TBXG_000467, TBXG_004002, TBXG_004003.
6) Succinate <=> Fumarate. Quinone + Succinate <=> Hydroquinone + Fumarate (R02164, EC 1.3.5.1). Catalysed by succinate dehydrogenase flavoprotein subunit: TBXG_000251, TBXG_003347; succinate dehydrogenase iron-sulfur subunit: TBXG_000250, TBXG_003348; succinate dehydrogenase cytochrome b subunit: TBXG_003345; succinate dehydrogenase membrane anchor subunit: TBXG_003346; succinate dehydrogenase flavoprotein subunit: TBXG_002407; succinate dehydrogenase iron-sulfur subunit: TBXG_002406; succinate dehydrogenase subunit C: TBXG_002405; succinate dehydrogenase subunit D: TBXG_002404.
7) Fumarate <=> (S)-Malate. (S)-Malate <=> Fumarate + H2O (R01082, EC 4.2.1.2). Catalysed by fumarate hydratase, class II: TBXG_002866.
8) (S)-Malate <=> Oxaloacetate. (S)-Malate + NAD+ <=> Oxaloacetate + NADH + H+ (R00342, EC 1.1.1.37). Catalysed by malate dehydrogenase: TBXG_002721. Alternatively: (S)-Malate + Quinone <=> Oxaloacetate + Hydroquinone (R00361, EC 1.1.5.4). Catalysed by malate dehydrogenase (quinone): TBXG_001110.

Reaction sequence 3:
1) Sulfate <=> Adenylyl sulfate. ATP + Sulfate <=> Diphosphate + Adenylyl sulfate (R00529, EC 2.7.7.4). Catalysed by bifunctional enzyme CysN/CysC: TBXG_002675; sulfate adenylyltransferase subunit 2: TBXG_002676.
2) Adenylyl sulfate <=> 3'-Phosphoadenylyl sulfate. ATP + Adenylyl sulfate <=> ADP + 3'-Phosphoadenylyl sulfate (R00509, EC 2.7.1.25). Catalysed by bifunctional enzyme CysN/CysC: TBXG_002675.
3) 3'-Phosphoadenylyl sulfate <=> Sulfite. Thioredoxin + 3'-Phosphoadenylyl sulfate <=> Thioredoxin disulfide + Sulfite + Adenosine 3',5'-bisphosphate (R02021, EC 1.8.4.8). Catalysed by phosphoadenosine phosphosulfate reductase: TBXG_001569.
4) Sulfite <=> Hydrogen sulfide. Hydrogen sulfide + 6 Oxidized ferredoxin + 3 H2O <=> Sulfite + 6 Reduced ferredoxin + 6 H+ (R00859, EC 1.8.7.1). Catalysed by sulfite reductase (ferredoxin): TBXG_001570.

Reaction sequence 4:
1) Nitrate <=> Nitrite. Nitrite + Acceptor + H2O <=> Nitrate + Reduced acceptor (R00798, EC 1.7.99.-). Catalysed by nitrate reductase / nitrite oxidoreductase, alpha subunit: TBXG_002240, TBXG_002800; nitrate reductase / nitrite oxidoreductase, beta subunit: TBXG_002799; nitrate reductase gamma subunit: TBXG_002797. Alternatively: Nitrate + Hydroquinone <=> Nitrite + Quinone + H2O (R09497, EC 1.7.5.1). Catalysed by nitrate reductase / nitrite oxidoreductase, alpha subunit: TBXG_002240, TBXG_002800; nitrate reductase / nitrite oxidoreductase, beta subunit: TBXG_002799; nitrate reductase gamma subunit: TBXG_002797.
2) Nitrite <=> Ammonia. Ammonia + 3 NAD+ + 2 H2O <=> Nitrite + 3 NADH + 3 H+ (R00787, EC 1.7.1.15). Catalysed by nitrite reductase (NADH) large subunit: TBXG_000255; nitrite reductase (NADH) small subunit: TBXG_000256.

Reaction sequence 5:
1) Acetyl-CoA <=> Acetyl phosphate. Acetyl-CoA + Orthophosphate <=> CoA + Acetyl phosphate (R00230, EC 2.3.1.8). Catalysed by phosphate acetyltransferase: TBXG_000407.
2) Acetyl phosphate <=> Acetate. ATP + Acetate <=> ADP + Acetyl phosphate (R00315, EC 2.7.2.1). Catalysed by acetate kinase: TBXG_000408.

Reaction sequence 6 (genes listed for only part of it):
1) Acetyl-CoA <=> Pyruvate. 2 Reduced ferredoxin + Acetyl-CoA + CO2 + 2 H+ <=> 2 Oxidized ferredoxin + Pyruvate + CoA (R01196, EC 1.2.7.11). Catalysed by 2-oxoglutarate/2-oxoacid ferredoxin oxidoreductase subunit alpha: TBXG_001504; 2-oxoglutarate/2-oxoacid ferredoxin oxidoreductase subunit beta: TBXG_001505.
2) Pyruvate <=> Phosphoenolpyruvate. ATP + Pyruvate + Orthophosphate <=> AMP + Phosphoenolpyruvate + Diphosphate (R00206, EC 2.7.9.1). Catalysed by pyruvate, orthophosphate dikinase: TBXG_002836.
3) Phosphoenolpyruvate <=> Oxaloacetate. Reaction R00345. No gene is listed for this step.
- Alternative to steps 2-3: Pyruvate <=> Oxaloacetate. ATP + Pyruvate + HCO3- <=> ADP + Orthophosphate + Oxaloacetate (R00344, EC 6.4.1.1). Catalysed by pyruvate carboxylase: TBXG_000993.
4) Oxaloacetate <=> (S)-Malate. Reaction R00342 (TBXG_002721), as in step 8 of reaction sequence 2.
5) (S)-Malate <=> Fumarate. Reaction R01082 (TBXG_002866), as in step 7 of reaction sequence 2.
6) Fumarate <=> Succinate. Reaction R02164 (TBXG_000251, TBXG_003347, TBXG_000250, TBXG_003348, TBXG_003345, TBXG_003346, TBXG_002407, TBXG_002406, TBXG_002405, TBXG_002404), as in step 6 of reaction sequence 2.
7) Succinate <=> Succinyl-CoA. ATP + Succinate + CoA <=> ADP + Orthophosphate + Succinyl-CoA (R00405, EC 6.2.1.5). Catalysed by succinyl-CoA synthetase alpha subunit: TBXG_003017; succinyl-CoA synthetase beta subunit: TBXG_003018.
8) Succinyl-CoA <=> 2-Oxoglutarate. 2 Reduced ferredoxin + Succinyl-CoA + CO2 + 2 H+ <=> 2 Oxidized ferredoxin + 2-Oxoglutarate + CoA (R01197, EC 1.2.7.11, 1.2.7.3). Catalysed by 2-oxoglutarate/2-oxoacid ferredoxin oxidoreductase subunit alpha: TBXG_001504; 2-oxoglutarate/2-oxoacid ferredoxin oxidoreductase subunit beta: TBXG_001505.
9) 2-Oxoglutarate <=> Isocitrate. Isocitrate + NADP+ <=> 2-Oxoglutarate + CO2 + NADPH + H+ (R00267, EC 1.1.1.42). Catalysed by isocitrate dehydrogenase: TBXG_000066, TBXG_003368.
10) Isocitrate <=> cis-Aconitate. Isocitrate <=> cis-Aconitate + H2O (R01900, EC 4.2.1.3). Catalysed by aconitate hydratase: TBXG_002485.
11) cis-Aconitate <=> Citrate. Citrate <=> cis-Aconitate + H2O (R01325, EC 4.2.1.3). Catalysed by aconitate hydratase: TBXG_002485.
12) Citrate <=> (3S)-Citryl-CoA. Reaction R01322. No gene is listed for this step.
13) (3S)-Citryl-CoA <=> Oxaloacetate + Acetyl-CoA. Reaction R00354. No gene is listed for this step.

Reaction sequence 7 (genes listed for only part of it):
1) CO2 + D-Ribulose 1,5-bisphosphate <=> 3-Phospho-D-glycerate. Reaction R00024. No gene is listed for this step.
2) 3-Phospho-D-glycerate <=> 3-Phospho-D-glyceroyl phosphate. ATP + 3-Phospho-D-glycerate <=> ADP + 3-Phospho-D-glyceroyl phosphate (R01512, EC 2.7.2.3). Catalysed by phosphoglycerate kinase: TBXG_002524.
3) 3-Phospho-D-glyceroyl phosphate <=> D-Glyceraldehyde 3-phosphate. D-Glyceraldehyde 3-phosphate + Orthophosphate + NAD+ <=> 3-Phospho-D-glyceroyl phosphate + NADH + H+ (R01061, EC 1.2.1.12). Catalysed by glyceraldehyde 3-phosphate dehydrogenase (phosphorylating): TBXG_002525.
4) D-Glyceraldehyde 3-phosphate <=> Glycerone phosphate (R01015, EC 5.3.1.1). Catalysed by triosephosphate isomerase (TIM): TBXG_002523.
5) D-Glyceraldehyde 3-phosphate + Glycerone phosphate <=> D-Fructose 1,6-bisphosphate. D-Fructose 1,6-bisphosphate <=> Glycerone phosphate + D-Glyceraldehyde 3-phosphate (R01068, EC 4.1.2.13). Catalysed by fructose-bisphosphate aldolase, class II: TBXG_000365.
6) D-Fructose 1,6-bisphosphate <=> D-Fructose 6-phosphate. D-Fructose 1,6-bisphosphate + H2O <=> D-Fructose 6-phosphate + Orthophosphate (R00762, EC 3.1.3.11). Catalysed by fructose-1,6-bisphosphatase II: TBXG_002865.
7) D-Fructose 6-phosphate + D-Glyceraldehyde 3-phosphate <=> D-Erythrose 4-phosphate + D-Xylulose 5-phosphate. Reaction R01067 (TBXG_002512), as in step 8 of reaction sequence 1.
8) D-Erythrose 4-phosphate + Glycerone phosphate <=> Sedoheptulose 1,7-bisphosphate. Sedoheptulose 1,7-bisphosphate <=> Glycerone phosphate + D-Erythrose 4-phosphate (R01829, EC 4.1.2.13). Catalysed by fructose-bisphosphate aldolase, class II: TBXG_000365.
9) From the product of step 7: D-Erythrose 4-phosphate + D-Fructose 6-phosphate <=> Sedoheptulose 7-phosphate + D-Glyceraldehyde 3-phosphate. Reaction R08575 (TBXG_002513), as in step 7 of reaction sequence 1.
10) From the product of step 8: Sedoheptulose 1,7-bisphosphate <=> Sedoheptulose 7-phosphate. Reaction R01845. No gene is listed for this step.
11) Sedoheptulose 7-phosphate + D-Glyceraldehyde 3-phosphate <=> D-Ribose 5-phosphate + D-Xylulose 5-phosphate. Reaction R01641 (TBXG_002512), as in step 6 of reaction sequence 1.
12) D-Ribose 5-phosphate <=> D-Ribulose 5-phosphate. Reaction R01056 (TBXG_001494), as in step 5 of reaction sequence 1.
13) From the product of step 11: D-Xylulose 5-phosphate <=> D-Ribulose 5-phosphate. Reaction R01529 (TBXG_002551), as in step 4 of reaction sequence 1.
14) D-Ribulose 5-phosphate <=> D-Ribulose 1,5-bisphosphate. Reaction R01523. No gene is listed for this step.

Reaction sequence 8:
1) 5-Amino-6-(1-D-ribitylamino)uracil <=> 5-Amino-5-(4-hydroxybenzyl)-6-(D-ribitylimino)-5,6-dihydrouracil. 5-Amino-6-(1-D-ribitylamino)uracil + L-Tyrosine + S-Adenosyl-L-methionine <=> 5-Amino-5-(4-hydroxybenzyl)-6-(D-ribitylimino)-5,6-dihydrouracil + Iminoglycine + L-Methionine + 5'-Deoxyadenosine (R12161, EC 2.5.1.147). Catalysed by FO synthase: TBXG_002788.
2) 5-Amino-5-(4-hydroxybenzyl)-6-(D-ribitylimino)-5,6-dihydrouracil <=> 7,8-Didemethyl-8-hydroxy-5-deazariboflavin. 5-Amino-5-(4-hydroxybenzyl)-6-(D-ribitylimino)-5,6-dihydrouracil + S-Adenosyl-L-methionine <=> 7,8-Didemethyl-8-hydroxy-5-deazariboflavin + Ammonia + L-Methionine + 5'-Deoxyadenosine (R12162, EC 4.3.1.32). Catalysed by FO synthase: TBXG_002788.
3) New starting compound: (2S)-2-Phospholactate <=> (2S)-Lactyl-2-diphospho-5'-guanosine. (2S)-2-Phospholactate + GTP <=> (2S)-Lactyl-2-diphospho-5'-guanosine + Diphosphate (R09397, EC 2.7.7.68). Catalysed by 2-phospho-L-lactate/phosphoenolpyruvate guanylyltransferase: TBXG_000977.
4) (2S)-Lactyl-2-diphospho-5'-guanosine + 7,8-Didemethyl-8-hydroxy-5-deazariboflavin <=> Coenzyme F420-0. 7,8-Didemethyl-8-hydroxy-5-deazariboflavin + (2S)-Lactyl-2-diphospho-5'-guanosine <=> Coenzyme F420-0 + GMP (R09398, EC 2.7.8.28). Catalysed by LPPG:FO 2-phospho-L-lactate transferase: TBXG_003289.
5) Coenzyme F420-0 <=> Coenzyme F420-1. Coenzyme F420-0 + GTP + L-Glutamate <=> Coenzyme F420-1 + GDP + Orthophosphate (R09399, EC 6.3.2.31). Catalysed by dehydro coenzyme F420 reductase / coenzyme F420-0:L-glutamate ligase / coenzyme F420-1:gamma-L-glutamate ligase: TBXG_003290.
6) Coenzyme F420-1 <=> Coenzyme F420. Coenzyme F420-1 + GTP + L-Glutamate <=> Coenzyme F420 + GDP + Orthophosphate (R09400, EC 6.3.2.34). Catalysed by dehydro coenzyme F420 reductase / coenzyme F420-0:L-glutamate ligase / coenzyme F420-1:gamma-L-glutamate ligase: TBXG_003290.

Further reactions:
- Acetyl-CoA <=> Malonyl-CoA. ATP + Acetyl-CoA + HCO3- <=> ADP + Orthophosphate + Malonyl-CoA (R00742, EC 6.4.1.2). Catalysed by acetyl-CoA carboxylase biotin carboxyl carrier protein: TBXG_003247; acetyl-CoA/propionyl-CoA/long-chain acyl-CoA carboxylase, biotin carboxylase, biotin carboxyl carrier protein: TBXG_003313; acetyl-CoA/propionyl-CoA carboxylase carboxyl transferase subunit: TBXG_001715.
- 3-Hydroxypropionyl-CoA <=> Propenoyl-CoA. 3-Hydroxypropionyl-CoA <=> Propenoyl-CoA + H2O (R03045, EC 4.2.1.17). Catalysed by enoyl-CoA hydratase: TBXG_000920, TBXG_001474, TBXG_002489, TBXG_002897; 3-hydroxyacyl-CoA dehydrogenase / enoyl-CoA hydratase / 3-hydroxybutyryl-CoA epimerase: TBXG_003109.
- Propanoyl-CoA <=> (S)-Methylmalonyl-CoA. ATP + Propanoyl-CoA + HCO3- <=> ADP + Orthophosphate + (S)-Methylmalonyl-CoA (R01859, EC 6.4.1.3). Catalysed by acetyl-CoA/propionyl-CoA/long-chain acyl-CoA carboxylase, biotin carboxylase, biotin carboxyl carrier protein: TBXG_003313; acetyl-CoA/propionyl-CoA carboxylase carboxyl transferase subunit: TBXG_001715; propionyl-CoA/long-chain acyl-CoA carboxylase carboxyl transferase subunit: TBXG_003308; acyl-CoA carboxylase epsilon subunit: TBXG_003309.
- (S)-Methylmalonyl-CoA <=> (R)-Methylmalonyl-CoA. (R)-Methylmalonyl-CoA <=> (S)-Methylmalonyl-CoA (R02765, EC 5.1.99.1). Catalysed by methylmalonyl-CoA/ethylmalonyl-CoA epimerase: TBXG_002637.
- (R)-Methylmalonyl-CoA <=> Succinyl-CoA (R00833, EC 5.4.99.2). Catalysed by methylmalonyl-CoA mutase: TBXG_002466, TBXG_002467.
- Crotonoyl-CoA <=> (S)-3-Hydroxybutanoyl-CoA. (S)-3-Hydroxybutanoyl-CoA <=> Crotonoyl-CoA + H2O (R03026, EC 4.2.1.17). Catalysed by enoyl-CoA hydratase: TBXG_000920, TBXG_001474, TBXG_002489, TBXG_002897; 3-hydroxyacyl-CoA dehydrogenase / enoyl-CoA hydratase / 3-hydroxybutyryl-CoA epimerase: TBXG_003109.
- (S)-3-Hydroxybutanoyl-CoA <=> Acetoacetyl-CoA. (S)-3-Hydroxybutanoyl-CoA + NAD+ <=> Acetoacetyl-CoA + NADH + H+ (R01975, EC 1.1.1.35). Catalysed by 3-hydroxyacyl-CoA dehydrogenase / enoyl-CoA hydratase / 3-hydroxybutyryl-CoA epimerase: TBXG_003109.
- Acetoacetyl-CoA <=> Acetyl-CoA. 2 Acetyl-CoA <=> CoA + Acetoacetyl-CoA (R00238, EC 2.3.1.16, 2.3.1.9). Catalysed by acetyl-CoA C-acetyltransferase: TBXG_000246, TBXG_002109, TBXG_002635, TBXG_002893, TBXG_003054, TBXG_003110, TBXG_003538, TBXG_003561, TBXG_003571; acetyl-CoA acyltransferase: TBXG_001173.
- 2-Hydroxy-2,4-pentadienoate <=> 4-Hydroxy-2-oxopentanoate. 2-Hydroxy-2,4-pentadienoate + H2O <=> 4-Hydroxy-2-oxopentanoate (R02601, EC 4.2.1.80). Catalysed by 2-keto-4-pentenoate hydratase: TBXG_003551.
- 4-Hydroxy-2-oxopentanoate <=> Pyruvate + Acetaldehyde. Acetaldehyde + Pyruvate <=> 4-Hydroxy-2-oxopentanoate (R00750, EC 4.1.3.39). Catalysed by 4-hydroxy 2-oxovalerate aldolase: TBXG_003488, TBXG_003549.
- Acetaldehyde <=> Acetyl-CoA. Acetaldehyde + CoA + NAD+ <=> Acetyl-CoA + NADH + H+ (R00228, EC 1.2.1.10). Catalysed by acetaldehyde dehydrogenase: TBXG_003550.
- (2S)-Ethylmalonyl-CoA <=> (2R)-Ethylmalonyl-CoA (R09979, EC 5.1.99.1). Catalysed by methylmalonyl-CoA/ethylmalonyl-CoA epimerase: TBXG_002637.
- Oxaloacetate + Acetyl-CoA <=> Citrate. Citrate + CoA <=> Acetyl-CoA + H2O + Oxaloacetate (R00351, EC 2.3.3.1, 2.3.3.5). Catalysed by citrate synthase: TBXG_002832, TBXG_003071, TBXG_003078.
- Isocitrate <=> Oxalosuccinate. Isocitrate + NADP+ <=> Oxalosuccinate + NADPH + H+ (R01899, EC 1.1.1.42). Catalysed by isocitrate dehydrogenase: TBXG_000066, TBXG_003368.
- Oxalosuccinate <=> 2-Oxoglutarate. Oxalosuccinate <=> 2-Oxoglutarate + CO2 (R00268, EC 1.1.1.42). Catalysed by isocitrate dehydrogenase: TBXG_000066, TBXG_003368.
- 2-Oxoglutarate <=> L-Glutamate. L-Glutamate + NADP+ + H2O <=> 2-Oxoglutarate + Ammonia + NADPH + H+ (R00248, EC 1.4.1.13). Catalysed by glutamate synthase (NADPH) large chain: TBXG_003879; glutamate synthase (NADPH) small chain: TBXG_003878.
- 5-Aminopentanoate <=> 5-Oxopentanoate. 5-Aminopentanoate + 2-Oxoglutarate <=> 5-Oxopentanoate + L-Glutamate (R02274, EC 2.6.1.48). Catalysed by 4-aminobutyrate aminotransferase / (S)-3-amino-2-methylpropionate transaminase / 5-aminovalerate transaminase: TBXG_001371.
- 5-Oxopentanoate <=> Glutarate. 5-Oxopentanoate + NAD+ + H2O <=> Glutarate + NADH + H+ (R02401, EC 1.2.1.20). Catalysed by succinate-semialdehyde dehydrogenase / glutarate-semialdehyde dehydrogenase: TBXG_000236, TBXG_002246.
- Glutaryl-CoA <=> Crotonoyl-CoA. Glutaryl-CoA + Electron-transferring flavoprotein <=> Crotonoyl-CoA + Reduced electron-transferring flavoprotein + CO2 (R02488, EC 1.3.8.6). Catalysed by glutaryl-CoA dehydrogenase: TBXG_000399.
- L-2-Aminoadipate 6-semialdehyde <=> L-2-Aminoadipate (R13037). Catalysed by L-aminoadipate-semialdehyde dehydrogenase: TBXG_003321.
- Glycine <=> L-Serine. 5,10-Methylenetetrahydrofolate + Glycine + H2O <=> Tetrahydrofolate + L-Serine (R00945, EC 2.1.2.1). Catalysed by glycine hydroxymethyltransferase: TBXG_000070, TBXG_002871.
- D-Glycerate <=> 2-Phospho-D-glycerate. D-Glycerate + ATP <=> 2-Phospho-D-glycerate + ADP (R08572, EC 2.7.1.165). Catalysed by glycerate 2-kinase: TBXG_001758.
- 2-Phospho-D-glycerate <=> Phosphoenolpyruvate. 2-Phospho-D-glycerate <=> Phosphoenolpyruvate + H2O (R00658, EC 4.2.1.11). Catalysed by enolase 1/2/3: TBXG_002944.
- trans-Cinnamate <=> cis-3-(3-Carboxyethenyl)-3,5-cyclohexadiene-1,2-diol. trans-Cinnamate + Oxygen + NADH + H+ <=> cis-3-(3-Carboxyethenyl)-3,5-cyclohexadiene-1,2-diol + NAD+ (R06783, EC 1.14.12.19). Catalysed by 3-phenylpropionate/trans-cinnamate dioxygenase ferredoxin reductase component: TBXG_002107.
- 5-Carboxy-2-pentenoyl-CoA <=> (3S)-3-Hydroxyadipyl-CoA. 5-Carboxy-2-pentenoyl-CoA + H2O <=> (3S)-3-Hydroxyadipyl-CoA (R06942, EC 4.2.1.17). Catalysed by enoyl-CoA hydratase: TBXG_000920, TBXG_001474, TBXG_002489, TBXG_002897; 3-hydroxyacyl-CoA dehydrogenase / enoyl-CoA hydratase / 3-hydroxybutyryl-CoA epimerase: TBXG_003109.
- (3S)-3-Hydroxyadipyl-CoA <=> 3-Oxoadipyl-CoA. (3S)-3-Hydroxyadipyl-CoA + NAD+ <=> 3-Oxoadipyl-CoA + NADH + H+ (R06941, EC 1.1.1.157, 1.1.1.35). Catalysed by 3-hydroxybutyryl-CoA dehydrogenase: TBXG_000468, TBXG_002262; 3-hydroxyacyl-CoA dehydrogenase / enoyl-CoA hydratase / 3-hydroxybutyryl-CoA epimerase: TBXG_003109.
- 3-Oxoadipyl-CoA <=> Succinyl-CoA. Succinyl-CoA + Acetyl-CoA <=> CoA + 3-Oxoadipyl-CoA (R00829, EC 2.3.1.16). Catalysed by acetyl-CoA acyltransferase: TBXG_001173.
- Acetate <=> Acetyl-CoA. ATP + Acetate + CoA <=> AMP + Diphosphate + Acetyl-CoA (R00235, EC 6.2.1.1). Catalysed by acetyl-CoA synthetase: TBXG_003680.
- 10-Formyltetrahydrofolate <=> 5,10-Methenyltetrahydrofolate. 5,10-Methenyltetrahydrofolate + H2O <=> 10-Formyltetrahydrofolate + H+ (R01655, EC 3.5.4.9). Catalysed by methylenetetrahydrofolate dehydrogenase (NADP+) / methenyltetrahydrofolate cyclohydrolase: TBXG_003384.
- 5,10-Methenyltetrahydrofolate <=> 5,10-Methylenetetrahydrofolate. 5,10-Methylenetetrahydrofolate + NADP+ <=> 5,10-Methenyltetrahydrofolate + NADPH (R01220, EC 1.5.1.5). Catalysed by methylenetetrahydrofolate dehydrogenase (NADP+) / methenyltetrahydrofolate cyclohydrolase: TBXG_003384.
- (2R)-3-Sulfolactate <=> 3-Sulfopyruvate. (2R)-3-Sulfolactate + NAD+ <=> 3-Sulfopyruvate + NADH + H+ (R07136, EC 1.1.1.37). Catalysed by malate dehydrogenase: TBXG_002721.
- L-Aspartate <=> 4-Phospho-L-aspartate. ATP + L-Aspartate <=> ADP + 4-Phospho-L-aspartate (R00480, EC 2.7.2.4). Catalysed by aspartate kinase: TBXG_003724.
- 4-Phospho-L-aspartate <=> L-Aspartate 4-semialdehyde. L-Aspartate 4-semialdehyde + Orthophosphate + NADP+ <=> 4-Phospho-L-aspartate + NADPH + H+ (R02291, EC 1.2.1.11). Catalysed by aspartate-semialdehyde dehydrogenase: TBXG_003723.
- 3-Oxopropanoate <=> Acetyl-CoA. 3-Oxopropanoate + CoA + NAD+ <=> Acetyl-CoA + CO2 + NADH + H+ (R00705, EC 1.2.1.18, 1.2.1.27). Catalysed by malonate-semialdehyde dehydrogenase (acetylating) / methylmalonate-semialdehyde dehydrogenase: TBXG_000760.
- 3-Oxopropanoate <=> Acetyl-CoA. 3-Oxopropanoate + CoA + NADP+ <=> Acetyl-CoA + CO2 + NADPH + H+ (R00706, EC 1.2.1.18). Catalysed by malonate-semialdehyde dehydrogenase (acetylating) / methylmalonate-semialdehyde dehydrogenase: TBXG_000760.
- D-Fructose 6-phosphate <=> D-Fructose 1,6-bisphosphate. ATP + D-Fructose 6-phosphate <=> ADP + D-Fructose 1,6-bisphosphate (R00756, EC 2.7.1.11). Catalysed by 6-phosphofructokinase 2: TBXG_001937; ATP-dependent phosphofructokinase / diphosphate-dependent phosphofructokinase: TBXG_000950.
- Acetaldehyde <=> Acetate. Acetaldehyde + NAD+ + H2O <=> Acetate + NADH + H+ (R00710, EC 1.2.1.3). Catalysed by aldehyde dehydrogenase (NAD+): TBXG_000148, TBXG_000225, TBXG_000776.
- Acetaldehyde <=> Acetate. Acetaldehyde + NADP+ + H2O <=> Acetate + NADPH + H+ (R00711, EC 1.2.1.-). Catalysed by aldehyde dehydrogenase: TBXG_000458.
- Glycolate <=> Glyoxylate. Glycolate + Oxygen <=> Glyoxylate + Hydrogen peroxide (R00475, EC 1.1.3.15). Catalysed by glycolate dehydrogenase FAD-linked subunit: TBXG_001687, TBXG_002704.
- Glycolate <=> Glyoxylate. Glycolate + Acceptor <=> Glyoxylate + Reduced acceptor (R00476, EC 1.1.99.14). Catalysed by glycolate dehydrogenase FAD-linked subunit: TBXG_001687, TBXG_002704.
- (S)-Malate <=> Glyoxylate. (S)-Malate + CoA <=> Acetyl-CoA + H2O + Glyoxylate (R00472, EC 2.3.3.9). Catalysed by malate synthase: TBXG_002139.
- Pyruvate <=> Phosphoenolpyruvate. ATP + Pyruvate <=> ADP + Phosphoenolpyruvate (R00200, EC 2.7.1.40). Catalysed by pyruvate kinase: TBXG_002359.
- Phosphoenolpyruvate <=> Enolpyruvoyl-2-diphospho-5'-guanosine. Phosphoenolpyruvate + GTP <=> Enolpyruvoyl-2-diphospho-5'-guanosine + Diphosphate (R12646, EC 2.7.7.105). Catalysed by 2-phospho-L-lactate/phosphoenolpyruvate guanylyltransferase: TBXG_000977.
- Enolpyruvoyl-2-diphospho-5'-guanosine + 7,8-Didemethyl-8-hydroxy-5-deazariboflavin <=> Dehydro coenzyme F420-0. Enolpyruvoyl-2-diphospho-5'-guanosine + 7,8-Didemethyl-8-hydroxy-5-deazariboflavin <=> GMP + Dehydro coenzyme F420-0 (R12648, EC 2.7.8.28). Catalysed by LPPG:FO 2-phospho-L-lactate transferase: TBXG_003289.
- Dehydro coenzyme F420-0 <=> Coenzyme F420-0. Coenzyme F420-0 + FMN <=> Dehydro coenzyme F420-0 + Reduced FMN (R12720, EC 1.3.8.17). Catalysed by dehydro coenzyme F420 reductase / coenzyme F420-0:L-glutamate ligase / coenzyme F420-1:gamma-L-glutamate ligase: TBXG_003290.
- Pyruvate <=> Acetyl-CoA. Pyruvate + CoA + NAD+ <=> Acetyl-CoA + CO2 + NADH + H+ (R00209, EC 1.2.1.104). Catalysed by pyruvate dehydrogenase E1 component: TBXG_001721; dihydrolipoyl dehydrogenase: TBXG_000462; pyruvate dehydrogenase E2 component (dihydrolipoyllysine-residue acetyltransferase): TBXG_001748.
- Succinate semialdehyde <=> Succinate. Succinate semialdehyde + NAD+ + H2O <=> Succinate + NADH + H+ (R00713, EC 1.2.1.16). Catalysed by succinate-semialdehyde dehydrogenase / glutarate-semialdehyde dehydrogenase: TBXG_000236, TBXG_002246.
- Succinate semialdehyde <=> Succinate. Succinate semialdehyde + NADP+ + H2O <=> Succinate + NADPH + H+ (R00714, EC 1.2.1.16, 1.2.1.79). Catalysed by succinate-semialdehyde dehydrogenase / glutarate-semialdehyde dehydrogenase: TBXG_000236, TBXG_002246.
- (S)-3-Hydroxybutanoyl-CoA <=> Acetoacetyl-CoA. (S)-3-Hydroxybutanoyl-CoA + NADP+ <=> Acetoacetyl-CoA + NADPH + H+ (R01976, EC 1.1.1.157). Catalysed by 3-hydroxybutyryl-CoA dehydrogenase: TBXG_000468, TBXG_002262.
- Oxaloacetate <=> Phosphoenolpyruvate. GTP + Oxaloacetate <=> GDP + Phosphoenolpyruvate + CO2 (R00431, EC 4.1.1.32). Catalysed by phosphoenolpyruvate carboxykinase (GTP): TBXG_000213.
- Oxaloacetate <=> Phosphoenolpyruvate. ITP + Oxaloacetate <=> IDP + Phosphoenolpyruvate + CO2 (R00726, EC 4.1.1.32). Catalysed by phosphoenolpyruvate carboxykinase (GTP): TBXG_000213.
- L-Glutamate <=> L-Glutamine. 2 L-Glutamate + NADP+ <=> L-Glutamine + 2-Oxoglutarate + NADPH + H+ (R00114, EC 1.4.1.13). Catalysed by glutamate synthase (NADPH) large chain: TBXG_003879; glutamate synthase (NADPH) small chain: TBXG_003878.
- L-Glutamate <=> 2-Oxoglutarate. L-Glutamate + NAD+ + H2O <=> 2-Oxoglutarate + Ammonia + NADH + H+ (R00243, EC 1.4.1.2). Catalysed by glutamate dehydrogenase: TBXG_001483.
- 2-Oxoglutarate <=> Succinyl-CoA. 2-Oxoglutarate + CoA + NAD+ <=> Succinyl-CoA + CO2 + NADH + H+ (R08549, EC 1.2.1.105). Catalysed by dihydrolipoyl dehydrogenase: TBXG_000462; multifunctional 2-oxoglutarate metabolism enzyme: TBXG_002713.
- L-Glutamate <=> 4-Aminobutanoate. L-Glutamate <=> 4-Aminobutanoate + CO2 (R00261, EC 4.1.1.15). Catalysed by glutamate decarboxylase: TBXG_003454.
- 4-Aminobutanoate <=> Succinate semialdehyde. 4-Aminobutanoate + 2-Oxoglutarate <=> Succinate semialdehyde + L-Glutamate (R01648, EC 2.6.1.19). Catalysed by 4-aminobutyrate aminotransferase / (S)-3-amino-2-methylpropionate transaminase / 5-aminovalerate transaminase: TBXG_001371.
- L-Glutamate <=> L-Glutamyl-tRNA(Glu). tRNA(Glu) + L-Glutamate + ATP <=> L-Glutamyl-tRNA(Glu) + Diphosphate + AMP (R05578, EC 6.1.1.17). Catalysed by glutamyl-tRNA synthetase: TBXG_000968.
- L-Glutamyl-tRNA(Glu) <=> (S)-4-Amino-5-oxopentanoate. L-Glutamyl-tRNA(Glu) + NADPH + H+ <=> (S)-4-Amino-5-oxopentanoate + tRNA(Glu) + NADP+ (R04109, EC 1.2.1.70). Catalysed by glutamyl-tRNA reductase: TBXG_000513.
- (S)-4-Amino-5-oxopentanoate <=> 5-Aminolevulinate. 5-Aminolevulinate <=> (S)-4-Amino-5-oxopentanoate (R02272, EC 5.4.3.8). Catalysed by glutamate-1-semialdehyde 2,1-aminomutase: TBXG_000528.
- 5-Aminolevulinate <=> Porphobilinogen. 2 5-Aminolevulinate <=> Porphobilinogen + 2 H2O (R00036, EC 4.2.1.24). Catalysed by porphobilinogen synthase: TBXG_000516.
- Porphobilinogen <=> Hydroxymethylbilane. 4 Porphobilinogen + H2O <=> Hydroxymethylbilane + 4 Ammonia (R00084, EC 2.5.1.61). Catalysed by hydroxymethylbilane synthase: TBXG_000514.
- Hydroxymethylbilane <=> Uroporphyrinogen III. Hydroxymethylbilane <=> Uroporphyrinogen III + H2O (R03165, EC 4.2.1.75). Catalysed by uroporphyrinogen-III synthase: TBXG_000263; uroporphyrinogen III methyltransferase / synthase: TBXG_000515.
- Uroporphyrinogen III <=> Precorrin 2. 2 S-Adenosyl-L-methionine + Uroporphyrinogen III <=> 2 S-Adenosyl-L-homocysteine + Precorrin 2 (R03194, EC 2.1.1.107). Catalysed by uroporphyrin-III C-methyltransferase / precorrin-2 dehydrogenase / sirohydrochlorin ferrochelatase: TBXG_001115; uroporphyrinogen III methyltransferase / synthase: TBXG_000515.
- Precorrin 2 <=> Sirohydrochlorin. Precorrin 2 + NAD+ <=> Sirohydrochlorin + NADH + H+ (R03947, EC 1.3.1.76). Catalysed by uroporphyrin-III C-methyltransferase / precorrin-2 dehydrogenase / sirohydrochlorin ferrochelatase: TBXG_001115.
- Isocitrate <=> Glyoxylate. Isocitrate <=> Succinate + Glyoxylate (R00479, EC 4.1.3.1). Catalysed by isocitrate/methylisocitrate lyase: TBXG_000467, TBXG_004002, TBXG_004003.
- 3-Phospho-D-glycerate <=> 3-Phosphonooxypyruvate. 3-Phospho-D-glycerate + NAD+ <=> 3-Phosphonooxypyruvate + NADH + H+ (R01513, EC 1.1.1.95). Catalysed by D-3-phosphoglycerate dehydrogenase / 2-oxoglutarate reductase: TBXG_000735, TBXG_000964.

Name of this pathway: Microbial metabolism in diverse environments - Mycobacterium tuberculosis KZN 605
KEGG pathway mtz01120
Class: Pathway map
